A KEGG organism pathway
Organism: Gordonia jinghuaiqii (Prokaryotes > Bacteria > Actinomycetota > Gordonia) (part 1 of 2)
Derived from the reference map by orthology, which does not show that the pathway is active here.

## Reaction sequence 1
1) Cob(II)yrinate a,c diamide => Adenosyl cobyrinate a,c diamide. 2 ATP + 2 Cob(II)yrinate a,c diamide + [Reduced NADPH---hemoprotein reductase] <=> 2 Triphosphate + 2 Adenosyl cobyrinate a,c diamide + [Oxidized NADPH---hemoprotein reductase] (R12184, EC 2.5.1.17). Catalysed by cob(I)alamin adenosyltransferase: H1R19_09320; cob(I)alamin adenosyltransferase: cobO (H1R19_10275).
2) Adenosyl cobyrinate a,c diamide => Adenosyl cobyrinate hexaamide. Adenosyl cobyrinate a,c diamide + 4 L-Glutamine + 4 ATP + 4 H2O <=> Adenosyl cobyrinate hexaamide + 4 L-Glutamate + 4 Orthophosphate + 4 ADP (R05225, EC 6.3.5.10). Catalysed by adenosylcobyric acid synthase: H1R19_10240.
3) Adenosyl cobyrinate hexaamide => Adenosyl cobinamide. ATP + Adenosyl cobyrinate hexaamide + (R)-1-Aminopropan-2-ol <=> ADP + Orthophosphate + Adenosyl cobinamide (R07302, EC 6.3.1.10). Catalysed by adenosylcobinamide-phosphate synthase: H1R19_14990.
4) Adenosyl cobinamide => Adenosyl cobinamide phosphate. Adenosyl cobinamide + ATP <=> Adenosyl cobinamide phosphate + ADP (R05221, EC 2.7.1.156). Catalysed by adenosylcobinamide kinase / adenosylcobinamide-phosphate guanylyltransferase: H1R19_05000. Alternatively: Adenosyl cobinamide + GTP <=> Adenosyl cobinamide phosphate + GDP (R06558, EC 2.7.1.156). Catalysed by adenosylcobinamide kinase / adenosylcobinamide-phosphate guanylyltransferase: H1R19_05000.
* Alternative to steps 3-4: Adenosyl cobyrinate hexaamide => Adenosyl cobinamide phosphate. Adenosyl cobyrinate hexaamide + D-1-Aminopropan-2-ol O-phosphate + ATP <=> Adenosyl cobinamide phosphate + ADP + Orthophosphate (R06529, EC 6.3.1.10). Catalysed by adenosylcobinamide-phosphate synthase: H1R19_14990.
5) Adenosyl cobinamide phosphate => Adenosine-GDP-cobinamide. Adenosyl cobinamide phosphate + GTP <=> Adenosine-GDP-cobinamide + Diphosphate (R05222, EC 2.7.7.62). Catalysed by adenosylcobinamide kinase / adenosylcobinamide-phosphate guanylyltransferase: H1R19_05000.
6) New starting compound: Dimethylbenzimidazole => N1-(5-Phospho-alpha-D-ribosyl)-5,6-dimethylbenzimidazole. Nicotinate D-ribonucleotide + Dimethylbenzimidazole <=> Nicotinate + N1-(5-Phospho-alpha-D-ribosyl)-5,6-dimethylbenzimidazole + H+ (R04148, EC 2.4.2.21). Catalysed by nicotinate-nucleotide--dimethylbenzimidazole phosphoribosyltransferase: cobT (H1R19_14810).
7) N1-(5-Phospho-alpha-D-ribosyl)-5,6-dimethylbenzimidazole => alpha-Ribazole. N1-(5-Phospho-alpha-D-ribosyl)-5,6-dimethylbenzimidazole + H2O <=> alpha-Ribazole + Orthophosphate (R04594, EC 3.1.3.73). Catalysed by alpha-ribazole phosphatase: H1R19_14950.
8) Adenosine-GDP-cobinamide + alpha-Ribazole => Cobamide coenzyme. Cobamide coenzyme + GMP <=> Adenosine-GDP-cobinamide + alpha-Ribazole (R05223, EC 2.7.8.26). Catalysed by adenosylcobinamide-GDP ribazoletransferase: H1R19_14815.

## Reaction sequence 2
1) L-Glutamyl-tRNA(Glu) => (S)-4-Amino-5-oxopentanoate. L-Glutamyl-tRNA(Glu) + NADPH + H+ <=> (S)-4-Amino-5-oxopentanoate + tRNA(Glu) + NADP+ (R04109, EC 1.2.1.70). Catalysed by glutamyl-tRNA reductase: H1R19_04490.
2) (S)-4-Amino-5-oxopentanoate => 5-Aminolevulinate. 5-Aminolevulinate <=> (S)-4-Amino-5-oxopentanoate (R02272, EC 5.4.3.8). Catalysed by glutamate-1-semialdehyde 2,1-aminomutase: hemL (H1R19_04655), H1R19_11000.
3) 5-Aminolevulinate => Porphobilinogen. 2 5-Aminolevulinate <=> Porphobilinogen + 2 H2O (R00036, EC 4.2.1.24). Catalysed by porphobilinogen synthase: hemB (H1R19_04505).
4) Porphobilinogen => Hydroxymethylbilane. 4 Porphobilinogen + H2O <=> Hydroxymethylbilane + 4 Ammonia (R00084, EC 2.5.1.61). Catalysed by hydroxymethylbilane synthase: hemC (H1R19_04495).
5) Hydroxymethylbilane => Uroporphyrinogen III. Hydroxymethylbilane <=> Uroporphyrinogen III + H2O (R03165, EC 4.2.1.75). Catalysed by uroporphyrinogen-III synthase: H1R19_16885; uroporphyrinogen III methyltransferase / synthase: H1R19_04500.
6) Uroporphyrinogen III => Coproporphyrinogen III. Uroporphyrinogen III <=> Coproporphyrinogen III + 4 CO2 (R03197, EC 4.1.1.37). Catalysed by uroporphyrinogen decarboxylase: hemE (H1R19_10865).
7) Coproporphyrinogen III => Coproporphyrin III. Coproporphyrinogen III + 3 Oxygen <=> Coproporphyrin III + 3 Hydrogen peroxide (R04178, EC 1.3.3.15). Catalysed by protoporphyrinogen/coproporphyrinogen III oxidase: hemG (H1R19_10870).
8) Coproporphyrin III => Fe-coproporphyrin III. Fe-coproporphyrin III + 2 H+ <=> Coproporphyrin III + Fe2+ (R11329, EC 4.99.1.9). Catalysed by protoporphyrin/coproporphyrin ferrochelatase: H1R19_11605.
9) Fe-coproporphyrin III => Heme. Fe-coproporphyrin III + 2 Hydrogen peroxide <=> Heme + 2 CO2 + 4 H2O (R11522, EC 1.3.98.5). Catalysed by hydrogen peroxide-dependent heme synthase: H1R19_10875.

## Reaction sequence 3
1) L-Glutamyl-tRNA(Glu) => (S)-4-Amino-5-oxopentanoate. Reaction R04109 (H1R19_04490), as in step 1 of reaction sequence 2.
2) (S)-4-Amino-5-oxopentanoate => 5-Aminolevulinate. Reaction R02272 (hemL, H1R19_11000), as in step 2 of reaction sequence 2.
3) 5-Aminolevulinate => Porphobilinogen. Reaction R00036 (hemB), as in step 3 of reaction sequence 2.
4) Porphobilinogen => Hydroxymethylbilane. Reaction R00084 (hemC), as in step 4 of reaction sequence 2.
5) Hydroxymethylbilane => Uroporphyrinogen III. Reaction R03165 (H1R19_16885, H1R19_04500), as in step 5 of reaction sequence 2.
6) Uroporphyrinogen III => Precorrin 2. 2 S-Adenosyl-L-methionine + Uroporphyrinogen III <=> 2 S-Adenosyl-L-homocysteine + Precorrin 2 (R03194, EC 2.1.1.107). Catalysed by uroporphyrin-III C-methyltransferase / precorrin-2 dehydrogenase / sirohydrochlorin ferrochelatase: cobA (H1R19_10305); uroporphyrinogen III methyltransferase / synthase: H1R19_04500.
7) Precorrin 2 => Sirohydrochlorin. Precorrin 2 + NAD+ <=> Sirohydrochlorin + NADH + H+ (R03947, EC 1.3.1.76). Catalysed by uroporphyrin-III C-methyltransferase / precorrin-2 dehydrogenase / sirohydrochlorin ferrochelatase: cobA.
8) Sirohydrochlorin => Siroheme. Siroheme + 2 H+ <=> Fe2+ + Sirohydrochlorin (R02864, EC 4.99.1.4). Catalysed by uroporphyrin-III C-methyltransferase / precorrin-2 dehydrogenase / sirohydrochlorin ferrochelatase: cobA.

## Reaction sequence 4 (genes listed for only part of it)
1) GTP => Formamidopyrimidine nucleoside triphosphate. GTP + H2O <=> Formamidopyrimidine nucleoside triphosphate (R00428, EC 3.5.4.16). Catalysed by GTP cyclohydrolase IA: folE (H1R19_19010).
2) Formamidopyrimidine nucleoside triphosphate => 2,5-Diaminopyrimidine nucleoside triphosphate. Formamidopyrimidine nucleoside triphosphate + H2O <=> 2,5-Diaminopyrimidine nucleoside triphosphate + Formate (R05046, EC 3.5.4.16). Catalysed by GTP cyclohydrolase IA: folE.
3) 2,5-Diaminopyrimidine nucleoside triphosphate <=> 2,5-Diamino-6-(5'-triphosphoryl-3',4'-trihydroxy-2'-oxopentyl)-amino-4-oxopyrimidine (R05048, EC 3.5.4.16). Catalysed by GTP cyclohydrolase IA: folE.
4) 2,5-Diamino-6-(5'-triphosphoryl-3',4'-trihydroxy-2'-oxopentyl)-amino-4-oxopyrimidine => 7,8-Dihydroneopterin 3'-triphosphate. 7,8-Dihydroneopterin 3'-triphosphate + H2O <=> 2,5-Diamino-6-(5'-triphosphoryl-3',4'-trihydroxy-2'-oxopentyl)-amino-4-oxopyrimidine (R04639, EC 3.5.4.16). Catalysed by GTP cyclohydrolase IA: folE.
5) 7,8-Dihydroneopterin 3'-triphosphate => Dihydroneopterin phosphate. Reaction R04638. No gene is listed for this step.
6) Dihydroneopterin phosphate => 7,8-Dihydroneopterin. Reaction R04621. No gene is listed for this step.
* Alternative to steps 5-6: 7,8-Dihydroneopterin 3'-triphosphate => 7,8-Dihydroneopterin. 7,8-Dihydroneopterin 3'-triphosphate + 3 H2O <=> 7,8-Dihydroneopterin + 3 Orthophosphate (R04620, EC 3.1.3.1). Catalysed by alkaline phosphatase D: H1R19_10500.
7) 7,8-Dihydroneopterin => 6-(Hydroxymethyl)-7,8-dihydropterin. 7,8-Dihydroneopterin <=> Glycolaldehyde + 6-(Hydroxymethyl)-7,8-dihydropterin (R03504, EC 4.1.2.25). Catalysed by 7,8-dihydroneopterin aldolase/epimerase/oxygenase: folB (H1R19_19000).
8) 6-(Hydroxymethyl)-7,8-dihydropterin => 6-Hydroxymethyl-7,8-dihydropterin diphosphate. ATP + 6-(Hydroxymethyl)-7,8-dihydropterin <=> AMP + 6-Hydroxymethyl-7,8-dihydropterin diphosphate (R03503, EC 2.7.6.3). Catalysed by 2-amino-4-hydroxy-6-hydroxymethyldihydropteridine diphosphokinase: folK (H1R19_18995).
9) From the product of step 7: 6-(Hydroxymethyl)-7,8-dihydropterin => Dihydropteroate. 6-(Hydroxymethyl)-7,8-dihydropterin + 4-Aminobenzoate <=> Dihydropteroate + H2O (R03066, EC 2.5.1.15). Catalysed by dihydropteroate synthase: folP (H1R19_19005).
10) From the product of step 8: 6-Hydroxymethyl-7,8-dihydropterin diphosphate => Dihydropteroate. 6-Hydroxymethyl-7,8-dihydropterin diphosphate + 4-Aminobenzoate <=> Diphosphate + Dihydropteroate (R03067, EC 2.5.1.15). Catalysed by dihydropteroate synthase: folP.
11) Dihydropteroate => Dihydrofolate. ATP + Dihydropteroate + L-Glutamate <=> ADP + Orthophosphate + Dihydrofolate (R02237, EC 6.3.2.12, 6.3.2.17). Catalysed by dihydrofolate synthase / folylpolyglutamate synthase: H1R19_09870.
12) Dihydrofolate <=> Tetrahydrofolate. Tetrahydrofolate + NAD+ <=> Dihydrofolate + NADH + H+ (R00936, EC 1.5.1.3). Catalysed by dihydrofolate reductase: H1R19_10485. Alternatively: Tetrahydrofolate + NADP+ <=> Dihydrofolate + NADPH + H+ (R00939, EC 1.5.1.3). Catalysed by dihydrofolate reductase: H1R19_10485.

## Reaction sequence 5
1) UMP <=> UDP. ATP + UMP <=> ADP + UDP (R00158, EC 2.7.4.22). Catalysed by uridylate kinase: H1R19_10155.
2) UDP <=> UTP. ATP + UDP <=> ADP + UTP (R00156, EC 2.7.4.6). Catalysed by nucleoside-diphosphate kinase: ndk (H1R19_09885).
3) UTP => CTP. ATP + UTP + Ammonia <=> ADP + Orthophosphate + CTP (R00571, EC 6.3.4.2). Catalysed by CTP synthase: H1R19_13550. Alternatively: ATP + UTP + L-Glutamine + H2O <=> ADP + Orthophosphate + CTP + L-Glutamate (R00573, EC 6.3.4.2). Catalysed by CTP synthase: H1R19_13550.
4) CTP <=> CDP. ATP + CDP <=> ADP + CTP (R00570, EC 2.7.4.6). Catalysed by nucleoside-diphosphate kinase: ndk.

## Reaction sequence 6
1) Pantothenate => D-4'-Phosphopantothenate. ATP + Pantothenate <=> ADP + D-4'-Phosphopantothenate (R03018, EC 2.7.1.33). Catalysed by type I pantothenate kinase: H1R19_07990; type III pantothenate kinase: H1R19_18955.
2) D-4'-Phosphopantothenate => (R)-4'-Phosphopantothenoyl-L-cysteine. CTP + D-4'-Phosphopantothenate + L-Cysteine <=> CMP + Diphosphate + (R)-4'-Phosphopantothenoyl-L-cysteine (R04231, EC 6.3.2.5). Catalysed by phosphopantothenoylcysteine decarboxylase / phosphopantothenate---cysteine ligase: coaBC (H1R19_11320).
3) (R)-4'-Phosphopantothenoyl-L-cysteine => Pantetheine 4'-phosphate. (R)-4'-Phosphopantothenoyl-L-cysteine <=> Pantetheine 4'-phosphate + CO2 (R03269, EC 4.1.1.36). Catalysed by phosphopantothenoylcysteine decarboxylase / phosphopantothenate---cysteine ligase: coaBC.
4) Pantetheine 4'-phosphate => Dephospho-CoA. ATP + Pantetheine 4'-phosphate <=> Diphosphate + Dephospho-CoA (R03035, EC 2.7.7.3). Catalysed by pantetheine-phosphate adenylyltransferase: coaD (H1R19_09950).
5) Dephospho-CoA => CoA. ATP + Dephospho-CoA <=> ADP + CoA (R00130, EC 2.7.1.24). Catalysed by dephospho-CoA kinase: H1R19_13780.

## Reaction sequence 7
1) Pimeloyl-[acyl-carrier protein] => 8-Amino-7-oxononanoate. Pimeloyl-[acyl-carrier protein] + L-Alanine <=> 8-Amino-7-oxononanoate + Acyl-carrier protein + CO2 (R10124, EC 2.3.1.47). Catalysed by 8-amino-7-oxononanoate synthase: H1R19_14350.
2) New starting compound: Pimeloyl-CoA => 8-Amino-7-oxononanoate. Pimeloyl-CoA + L-Alanine <=> 8-Amino-7-oxononanoate + CoA + CO2 (R03210, EC 2.3.1.47). Catalysed by 8-amino-7-oxononanoate synthase: H1R19_14350.
3) 8-Amino-7-oxononanoate => 7,8-Diaminononanoate. S-Adenosyl-L-methionine + 8-Amino-7-oxononanoate <=> S-Adenosyl-4-methylthio-2-oxobutanoate + 7,8-Diaminononanoate (R03231, EC 2.6.1.62). Catalysed by adenosylmethionine---8-amino-7-oxononanoate aminotransferase: H1R19_14355.
4) 7,8-Diaminononanoate => Dethiobiotin. ATP + 7,8-Diaminononanoate + CO2 <=> ADP + Orthophosphate + Dethiobiotin (R03182, EC 6.3.3.3). Catalysed by dethiobiotin synthetase: bioD (H1R19_14345).
5) Dethiobiotin => Biotin. Dethiobiotin + Sulfur donor + 2 S-Adenosyl-L-methionine + 2 e- + 2 H+ <=> Biotin + 2 L-Methionine + 2 5'-Deoxyadenosine (R01078, EC 2.8.1.6). Catalysed by biotin synthase: bioB (H1R19_14340).

## Reaction sequence 8
1) IMP => N6-(1,2-Dicarboxyethyl)-AMP. GTP + IMP + L-Aspartate <=> GDP + Orthophosphate + N6-(1,2-Dicarboxyethyl)-AMP (R01135, EC 6.3.4.4). Catalysed by adenylosuccinate synthase: H1R19_19195.
2) N6-(1,2-Dicarboxyethyl)-AMP => AMP. N6-(1,2-Dicarboxyethyl)-AMP <=> Fumarate + AMP (R01083, EC 4.3.2.2). Catalysed by adenylosuccinate lyase: H1R19_03530.
3) AMP => ADP. ATP + AMP <=> 2 ADP (R00127, EC 2.7.4.3). Catalysed by adenylate kinase: H1R19_17505.
4) ADP => ATP. ATP + NDP <=> ADP + Nucleoside triphosphate (R00331, EC 2.7.4.6). Catalysed by nucleoside-diphosphate kinase: ndk.

## Reaction sequence 9
1) Octanoyl-[acp] => [Lipoyl-carrier protein E2]-N6-octanoyl-L-lysine. Octanoyl-[acp] + Lipoyl-carrier protein E2 <=> [Lipoyl-carrier protein E2]-N6-octanoyl-L-lysine + Acyl-carrier protein (R12427, EC 2.3.1.181). Catalysed by lipoyl(octanoyl) transferase: lipB (H1R19_14845).
2) [Lipoyl-carrier protein E2]-N6-octanoyl-L-lysine => Enzyme N6-(dihydrolipoyl)lysine. [Lipoyl-carrier protein E2]-N6-octanoyl-L-lysine + [Fe-S] cluster scaffold protein carrying a [4Fe-4S]2+ cluster + 2 S-Adenosyl-L-methionine + 2 Reduced [2Fe-2S] ferredoxin + 8 H+ <=> Enzyme N6-(dihydrolipoyl)lysine + [Fe-S] cluster scaffold protein + 2 Hydrogen sulfide + 4 Fe2+ + 2 L-Methionine + 2 5'-Deoxyadenosine + 2 Oxidized [2Fe-2S] ferredoxin (R12423, EC 2.8.1.8). Catalysed by lipoyl synthase: lipA (H1R19_14850).
3) From the substrate of step 1: Octanoyl-[acp] => [Glycine cleavage system H]-N6-octanoyl-L-lysine. Octanoyl-[acp] + Glycine cleavage system H <=> [Glycine cleavage system H]-N6-octanoyl-L-lysine + Acyl-carrier protein (R12428, EC 2.3.1.181). Catalysed by lipoyl(octanoyl) transferase: lipB.
4) [Glycine cleavage system H]-N6-octanoyl-L-lysine => Dihydrolipoylprotein. [Glycine cleavage system H]-N6-octanoyl-L-lysine + [Fe-S] cluster scaffold protein carrying a [4Fe-4S]2+ cluster + 2 S-Adenosyl-L-methionine + 2 Reduced [2Fe-2S] ferredoxin + 8 H+ <=> Dihydrolipoylprotein + [Fe-S] cluster scaffold protein + 2 Hydrogen sulfide + 4 Fe2+ + 2 L-Methionine + 2 5'-Deoxyadenosine + 2 Oxidized [2Fe-2S] ferredoxin (R12424, EC 2.8.1.8). Catalysed by lipoyl synthase: lipA.

## Reaction sequence 10
1) Uroporphyrinogen III => Precorrin 2. Reaction R03194 (cobA, H1R19_04500), as in step 6 of reaction sequence 3.
2) Precorrin 2 => Precorrin 3A. S-Adenosyl-L-methionine + Precorrin 2 <=> S-Adenosyl-L-homocysteine + Precorrin 3A + H+ (R03948, EC 2.1.1.130). Catalysed by precorrin-2 C20-methyltransferase / precorrin-3B C17-methyltransferase: H1R19_11920.
3) Precorrin 3A => Precorrin 3B. Precorrin 3A + Oxygen + NADH + H+ <=> Precorrin 3B + NAD+ + H2O (R05217, EC 1.14.13.83). Catalysed by precorrin-3B synthase: cobG (H1R19_11930).
4) Precorrin 3B => Precorrin 4. S-Adenosyl-L-methionine + Precorrin 3B <=> S-Adenosyl-L-homocysteine + Precorrin 4 (R05180, EC 2.1.1.131). Catalysed by precorrin-2 C20-methyltransferase / precorrin-3B C17-methyltransferase: H1R19_11920.
5) Precorrin 4 => Precorrin 5. S-Adenosyl-L-methionine + Precorrin 4 <=> S-Adenosyl-L-homocysteine + Precorrin 5 (R05181, EC 2.1.1.133). Catalysed by precorrin-4/cobalt-precorrin-4 C11-methyltransferase: cobM (H1R19_11910).
6) Precorrin 5 => Precorrin 6X. Precorrin 6X + Acetate + S-Adenosyl-L-homocysteine <=> Precorrin 5 + S-Adenosyl-L-methionine + H2O (R05219, EC 2.1.1.152). Catalysed by precorrin-6A synthase: H1R19_06490.
7) Precorrin 6X => Precorrin 6Y. Precorrin 6Y + NADP+ <=> Precorrin 6X + NADPH + H+ (R05150, EC 1.3.1.54). Catalysed by precorrin-6A/cobalt-precorrin-6A reductase: H1R19_11915.
8) Precorrin 6Y => Precorrin 8X. 2 S-Adenosyl-L-methionine + Precorrin 6Y <=> 2 S-Adenosyl-L-homocysteine + Precorrin 8X + CO2 (R05149, EC 2.1.1.132). Catalysed by precorrin-6B C5,15-methyltransferase / cobalt-precorrin-6B C5,C15-methyltransferase: cbiE (H1R19_11905).
9) Precorrin 8X <=> Hydrogenobyrinate (R05177, EC 5.4.99.61). Catalysed by precorrin-8X/cobalt-precorrin-8 methylmutase: H1R19_11925.
10) Hydrogenobyrinate => Hydrogenobyrinate a,c diamide. Hydrogenobyrinate + 2 L-Glutamine + 2 ATP + 2 H2O <=> Hydrogenobyrinate a,c diamide + 2 Orthophosphate + 2 L-Glutamate + 2 ADP (R05224, EC 6.3.5.9). Catalysed by cobyrinic acid a,c-diamide synthase: H1R19_10280.
11) Hydrogenobyrinate a,c diamide => Cob(II)yrinate a,c diamide. Hydrogenobyrinate a,c diamide + Cobalt ion + ATP + H2O <=> Cob(II)yrinate a,c diamide + Orthophosphate + ADP + H+ (R05227, EC 6.6.1.2). Catalysed by cobaltochelatase CobN: cobN (H1R19_11935).

## Reaction sequence 11 (genes listed for only part of it)
1) L-Glutamate => L-Glutamyl-tRNA(Glu). tRNA(Glu) + L-Glutamate + ATP <=> L-Glutamyl-tRNA(Glu) + Diphosphate + AMP (R05578, EC 6.1.1.17). Catalysed by glutamyl-tRNA synthetase: gluQRS (H1R19_01855), H1R19_15635.
2) L-Glutamyl-tRNA(Glu) => (S)-4-Amino-5-oxopentanoate. Reaction R04109 (H1R19_04490), as in step 1 of reaction sequence 2.
3) (S)-4-Amino-5-oxopentanoate => 5-Aminolevulinate. Reaction R02272 (hemL, H1R19_11000), as in step 2 of reaction sequence 2.
4) 5-Aminolevulinate => Porphobilinogen. Reaction R00036 (hemB), as in step 3 of reaction sequence 2.
5) Porphobilinogen => Hydroxymethylbilane. Reaction R00084 (hemC), as in step 4 of reaction sequence 2.
6) Hydroxymethylbilane => Uroporphyrinogen III. Reaction R03165 (H1R19_16885, H1R19_04500), as in step 5 of reaction sequence 2.
7) Uroporphyrinogen III => Coproporphyrinogen III. Reaction R03197 (hemE), as in step 6 of reaction sequence 2.
8) Coproporphyrinogen III => Protoporphyrinogen IX. Reaction R03220 or R06895. No gene is listed for this step.
9) Protoporphyrinogen IX => Protoporphyrin. Protoporphyrinogen IX + 3 Oxygen <=> Protoporphyrin + 3 Hydrogen peroxide (R03222, EC 1.3.3.4). Catalysed by protoporphyrinogen/coproporphyrinogen III oxidase: hemG. Alternatively: Protoporphyrinogen IX + 3 Quinone <=> Protoporphyrin + 3 Hydroquinone (R09489, EC 1.3.5.3). Catalysed by menaquinone-dependent protoporphyrinogen oxidase: H1R19_05240.
10) Protoporphyrin => Heme. Protoporphyrin + Fe2+ <=> Heme + 2 H+ (R00310, EC 4.98.1.1). Catalysed by protoporphyrin/coproporphyrin ferrochelatase: H1R19_11605.

## Reaction sequence 12 (genes listed for only part of it)
1) GTP => 2,5-Diamino-6-(5-phospho-D-ribosylamino)pyrimidin-4(3H)-one. GTP + 4 H2O <=> Formate + 2,5-Diamino-6-(5-phospho-D-ribosylamino)pyrimidin-4(3H)-one + 2 Orthophosphate (R00425, EC 3.5.4.25). Catalysed by 3,4-dihydroxy 2-butanone 4-phosphate synthase / GTP cyclohydrolase II: H1R19_08150, H1R19_11380, ribB (H1R19_22090).
2) 2,5-Diamino-6-(5-phospho-D-ribosylamino)pyrimidin-4(3H)-one => 5-Amino-6-(5'-phosphoribosylamino)uracil. 2,5-Diamino-6-(5-phospho-D-ribosylamino)pyrimidin-4(3H)-one + H2O <=> 5-Amino-6-(5'-phosphoribosylamino)uracil + Ammonia (R03459, EC 3.5.4.26). Catalysed by diaminohydroxyphosphoribosylaminopyrimidine deaminase / 5-amino-6-(5-phosphoribosylamino)uracil reductase: ribD (H1R19_11370).
3) 5-Amino-6-(5'-phosphoribosylamino)uracil => 5-Amino-6-(5'-phospho-D-ribitylamino)uracil. 5-Amino-6-(5'-phospho-D-ribitylamino)uracil + NADP+ <=> 5-Amino-6-(5'-phosphoribosylamino)uracil + NADPH + H+ (R03458, EC 1.1.1.193). Catalysed by diaminohydroxyphosphoribosylaminopyrimidine deaminase / 5-amino-6-(5-phosphoribosylamino)uracil reductase: ribD.
4) 5-Amino-6-(5'-phospho-D-ribitylamino)uracil => 5-Amino-6-(1-D-ribitylamino)uracil. Reaction R07280. No gene is listed for this step.
5) New starting compound: D-Ribulose 5-phosphate => L-3,4-Dihydroxybutan-2-one 4-phosphate. D-Ribulose 5-phosphate <=> L-3,4-Dihydroxybutan-2-one 4-phosphate + Formate (R07281, EC 4.1.99.12). Catalysed by 3,4-dihydroxy 2-butanone 4-phosphate synthase: H1R19_08525, H1R19_16145; 3,4-dihydroxy 2-butanone 4-phosphate synthase / GTP cyclohydrolase II: H1R19_08150, H1R19_11380, ribB.
6) 5-Amino-6-(1-D-ribitylamino)uracil + L-3,4-Dihydroxybutan-2-one 4-phosphate => 6,7-Dimethyl-8-(D-ribityl)lumazine. 5-Amino-6-(1-D-ribitylamino)uracil + L-3,4-Dihydroxybutan-2-one 4-phosphate <=> 6,7-Dimethyl-8-(D-ribityl)lumazine + 2 H2O + Orthophosphate (R04457, EC 2.5.1.78). Catalysed by 6,7-dimethyl-8-ribityllumazine synthase: H1R19_11385.
7) 6,7-Dimethyl-8-(D-ribityl)lumazine => Riboflavin. 2 6,7-Dimethyl-8-(D-ribityl)lumazine <=> Riboflavin + 5-Amino-6-(1-D-ribitylamino)uracil (R00066, EC 2.5.1.9). Catalysed by riboflavin synthase: H1R19_11375.
8) Riboflavin => FMN. ATP + Riboflavin <=> ADP + FMN (R00549, EC 2.7.1.26). Catalysed by riboflavin kinase / FMN adenylyltransferase: H1R19_10405.
9) FMN => FAD. ATP + FMN <=> Diphosphate + FAD (R00161, EC 2.7.7.2). Catalysed by riboflavin kinase / FMN adenylyltransferase: H1R19_10405.

## Reaction sequence 13 (genes listed for only part of it)
1) Chorismate <=> Isochorismate. Reaction R01717. No gene is listed for this step.
2) Isochorismate => 2-Succinyl-5-enolpyruvyl-6-hydroxy-3-cyclohexene-1-carboxylate. Isochorismate + 2-Oxoglutarate <=> 2-Succinyl-5-enolpyruvyl-6-hydroxy-3-cyclohexene-1-carboxylate + CO2 (R08165, EC 2.2.1.9). Catalysed by 2-succinyl-5-enolpyruvyl-6-hydroxy-3-cyclohexene-1-carboxylate synthase: H1R19_04830.

This pathway is Biosynthesis of cofactors - Gordonia jinghuaiqii.
KEGG pathway gji01240
Class: Pathway map
